Fatty acid elongation in Lactobacillus jensenii IM3
Subsystem of Lactobacillus jensenii IM3 (Tjmoutinho/Lactobacillus), a genome-scale metabolic model of Lactobacillus jensenii IM3. It holds 13 reactions and 2 genes.
The model file names no subsystems; reactions are grouped by the subsystem or pathway that their identifiers have in BiGG, VMH, KEGG or MetaCyc, so a group may be only a fragment of its pathway.

1. (S)-3-Hydroxyhexadecanoyl-CoA:NAD+ oxidoreductase, EC 1.1.1.211, 1.1.1.35
   NAD + (S)-3-Hydroxyhexadecanoyl-CoA <-> NADH + H+ + 3-Oxopalmitoyl-CoA  (cytosol)
   Genes: 1434657_._3_._peg_._1388 or 1434657_._3_._peg_._1388

2. myristoyl-CoA:acetylCoA C-myristoyltransferase, EC 2.3.1.155, 2.3.1.16
   Acetyl-CoA + Myristoyl-CoA <-> CoA + 3-Oxopalmitoyl-CoA  (cytosol)
   Genes: 1434657_._3_._peg_._1560

3. Hexanoyl-CoA:acetyl-CoA C-acyltransferase, EC 2.3.1.16
   Acetyl-CoA + Hexanoyl-CoA <-> CoA + 3-Oxooctanoyl-CoA  (cytosol)
   Genes: 1434657_._3_._peg_._1560

4. (S)-Hydroxyoctanoyl-CoA:NAD+ oxidoreductase, EC 1.1.1.211, 1.1.1.35
   NAD + (S)-Hydroxyoctanoyl-CoA <-> NADH + H+ + 3-Oxooctanoyl-CoA  (cytosol)
   Genes: 1434657_._3_._peg_._1388 or 1434657_._3_._peg_._1388

5. (S)-3-Hydroxytetradecanoyl-CoA:NAD+ oxidoreductase, EC 1.1.1.211, 1.1.1.35
   NAD + (S)-3-Hydroxytetradecanoyl-CoA <-> NADH + H+ + 3-Oxotetradecanoyl-CoA  (cytosol)
   Genes: 1434657_._3_._peg_._1388 or 1434657_._3_._peg_._1388

6. Lauroyl-CoA:acetyl-CoA C-acyltransferase, EC 2.3.1.16
   Acetyl-CoA + Lauroyl-CoA <-> CoA + 3-Oxotetradecanoyl-CoA  (cytosol)
   Genes: 1434657_._3_._peg_._1560

7. (S)-Hydroxydecanoyl-CoA:NAD+ oxidoreductase, EC 1.1.1.211, 1.1.1.35
   NAD + (S)-Hydroxydecanoyl-CoA <-> NADH + H+ + 3-Oxodecanoyl-CoA  (cytosol)
   Genes: 1434657_._3_._peg_._1388 or 1434657_._3_._peg_._1388

8. Octanoyl-CoA:acetyl-CoA C-acyltransferase, EC 2.3.1.16
   Acetyl-CoA + Octanoyl-CoA <-> CoA + 3-Oxodecanoyl-CoA  (cytosol)
   Genes: 1434657_._3_._peg_._1560

9. Decanoyl-CoA:acetyl-CoA C-acyltransferase, EC 2.3.1.16
   Acetyl-CoA + Decanoyl-CoA <-> CoA + 3-Oxododecanoyl-CoA  (cytosol)
   Genes: 1434657_._3_._peg_._1560

10. (S)-3-Hydroxydodecanoyl-CoA:NAD+ oxidoreductase, EC 1.1.1.211, 1.1.1.35
   NAD + (S)-3-Hydroxydodecanoyl-CoA <-> NADH + H+ + 3-Oxododecanoyl-CoA  (cytosol)
   Genes: 1434657_._3_._peg_._1388 or 1434657_._3_._peg_._1388

11. (3S)-3-Hydroxyacyl-CoA:NAD+ oxidoreductase, EC 1.1.1.-, 1.1.1.211, 1.1.1.35
   NAD + (S)-3-Hydroxyacyl-CoA <-> NADH + H+ + 3-Oxoacyl-CoA  (cytosol)
   Genes: 1434657_._3_._peg_._1388

12. (S)-Hydroxyhexanoyl-CoA:NAD+ oxidoreductase, EC 1.1.1.211, 1.1.1.35
   NAD + (S)-Hydroxyhexanoyl-CoA <-> NADH + H+ + 3-Oxohexanoyl-CoA  (cytosol)
   Genes: 1434657_._3_._peg_._1388 or 1434657_._3_._peg_._1388

13. butanoyl-CoA:acetyl-CoA C-butanoyltransferase, EC 2.3.1.16, 2.3.1.9
   Acetyl-CoA + Butyryl-CoA <-> CoA + 3-Oxohexanoyl-CoA  (cytosol)
   Genes: 1434657_._3_._peg_._1560 or 1434657_._3_._peg_._1560